Glycerolipid metabolism in Chlamydomonas reinhardtii (part 3 of 4)
Subsystem of model_merged_ori (HerbertYao/algal-pcFBA), a genome-scale metabolic model of Chlamydomonas reinhardtii. It holds 244 reactions and 44 genes.

119. acyl-CoA: diacylglycerol acyltransferase (18:4(5Z,9Z,12Z,15Z)) (ACOADAGAT1819Z18111Z1845Z9Z12Z15Z)
   1,2-Diacyl-sn-glycerol (1-(9Z)-octadecenoyl,2-(11Z)-octadecenoyl, 18:1(9Z)/18:1(11Z)) [cytosol] + coniferonyl-coa [cytosol] + 4.2735 enzyme_ACOADAGAT1819Z18111Z1845Z9Z12Z15Z => CoA [cytosol] + Triacylglycerol (18:1(9Z)/18:1(11Z)/18:4(5Z,9Z,12Z,15Z)) [cytosol] + 4.2735 enzyme_ACOADAGAT1819Z18111Z1845Z9Z12Z15Z_rev
   Genes: Cre01.g045903 or Cre12.g557750 or Cre03.g205050 or Cre09.g386912 or Cre06.g299050 or Cre02.g079050

120. triacylglycerol acylhydrolase (18:1(9Z)/18:1(11Z)/18:4(5Z,9Z,12Z,15Z)) (TAGAH1819Z18111Z1845Z9Z12Z15Z)
   H2O [cytosol] + Triacylglycerol (18:1(9Z)/18:1(11Z)/18:4(5Z,9Z,12Z,15Z)) [cytosol] + 4.2735 enzyme_TAGAH1819Z18111Z1845Z9Z12Z15Z => 1,2-Diacyl-sn-glycerol (1-(9Z)-octadecenoyl,2-(11Z)-octadecenoyl, 18:1(9Z)/18:1(11Z)) [cytosol] + coniferonic acid (18:4(5Z,9Z,12Z,15Z)) [cytosol] + 4.2735 enzyme_TAGAH1819Z18111Z1845Z9Z12Z15Z_rev
   Genes: Cre01.g002400 or Cre03.g144524 or Cre14.g611552 or Cre14.g615550 or Cre09.g391986 or Cre03.g193500 or Cre05.g234801 or Cre06.g275150 or Cre07.g325150 or Cre12.g541352 or Cre12.g498750 or Cre17.g698600 or Cre17.g699100 or Cre07.g322900

121. betaine lipid synthase (3-amino-3-carboxypropyltransferase) (18:1(9Z)/18:1(11Z)) (ACPT1819Z18111Z)
   1,2-Diacyl-sn-glycerol (1-(9Z)-octadecenoyl,2-(11Z)-octadecenoyl, 18:1(9Z)/18:1(11Z)) [cytosol] + S-Adenosyl-L-methionine [cytosol] + 4.2735 enzyme_ACPT1819Z18111Z => 5-Methylthioadenosine [cytosol] + diacylglycerolhomoserine (18:1(9Z)/18:1(11Z)) [cytosol] + H+ [cytosol] + 4.2735 enzyme_ACPT1819Z18111Z_rev
   Genes: Cre07.g324200

122. betaine lipid synthase (trimethylase) (18:1(9Z)/18:1(11Z)) (TM1819Z18111Z)
   3 S-Adenosyl-L-methionine [cytosol] + diacylglycerolhomoserine (18:1(9Z)/18:1(11Z)) [cytosol] + 4.2735 enzyme_TM1819Z18111Z => 3 S-Adenosyl-L-homocysteine [cytosol] + diacylglyceryl-N,N,N-trimethylhomoserine (18:1(9Z)/18:1(11Z)) [cytosol] + 3 H+ [cytosol] + 4.2735 enzyme_TM1819Z18111Z_rev
   Genes: Cre07.g324200

123. oleate desaturase (18:2(9Z,12Z)/18:1(11Z)) (DGTSDS1829Z12Z18111Z)
   diacylglyceryl-N,N,N-trimethylhomoserine (18:1(9Z)/18:1(11Z)) [cytosol] + 2 NADH [cytosol] + O2 [cytosol] + 4.2735 enzyme_DGTSDS1829Z12Z18111Z => diacylglyceryl-N,N,N-trimethylhomoserine (18:2(9Z,12Z)/18:1(11Z)) [cytosol] + 2 H2O [cytosol] + 2 NAD+ [cytosol] + 4.2735 enzyme_DGTSDS1829Z12Z18111Z_rev
   Genes: Cre13.g590500 or Cre17.g711150 or Cre06.g288650

124. linoleate desaturase (18:3(9Z,12Z,15Z)/18:1(11Z)) (DGTSDS1839Z12Z15Z18111Z)
   diacylglyceryl-N,N,N-trimethylhomoserine (18:2(9Z,12Z)/18:1(11Z)) [cytosol] + 2 NADH [cytosol] + O2 [cytosol] + 4.2735 enzyme_DGTSDS1839Z12Z15Z18111Z => diacylglyceryl-N,N,N-trimethylhomoserine (18:3(9Z,12Z,15Z)/18:1(11Z)) [cytosol] + 2 H2O [cytosol] + 2 NAD+ [cytosol] + 4.2735 enzyme_DGTSDS1839Z12Z15Z18111Z_rev
   Genes: Cre01.g037600 or Cre01.g037650 or Cre01.g037700 or Cre13.g590500 or Cre17.g711150 or Cre06.g288650

125. 1,2-diacyl-sn-glycerol acylhydrolase (18:1(9Z)/18:1(11Z)) (DAGAH1819Z18111Z)
   1,2-Diacyl-sn-glycerol (1-(9Z)-octadecenoyl,2-(11Z)-octadecenoyl, 18:1(9Z)/18:1(11Z)) [cytosol] + H2O [cytosol] + 4.2735 enzyme_DAGAH1819Z18111Z => H+ [cytosol] + 1-monoacylglycerol (18:1(9Z)) [cytosol] + octadecenoate (18:1(11Z)) [cytosol] + 4.2735 enzyme_DAGAH1819Z18111Z_rev
   Genes: Cre01.g002400 or Cre03.g144524 or Cre14.g611552 or Cre14.g615550 or Cre09.g391986 or Cre03.g193500 or Cre05.g234801 or Cre06.g275150 or Cre07.g325150 or Cre12.g541352 or Cre12.g498750 or Cre17.g698600 or Cre17.g699100 or Cre07.g322900

126. 1-acylglycerol acylhydrolase (18:1(9Z)) (MAGAH1819Z)
   H2O [cytosol] + 1-monoacylglycerol (18:1(9Z)) [cytosol] + 4.2735 enzyme_MAGAH1819Z => Glycerol [cytosol] + H+ [cytosol] + octadecenoate (18:1(9Z)) [cytosol] + 4.2735 enzyme_MAGAH1819Z_rev
   Genes: Cre01.g028250 or Cre01.g038900

127. diacylglycerol kinase (18:1(9Z)/18:1(11Z)) (DAGK1819Z18111Z)
   1,2-Diacyl-sn-glycerol (1-(9Z)-octadecenoyl,2-(11Z)-octadecenoyl, 18:1(9Z)/18:1(11Z)) [cytosol] + ATP [cytosol] + 4.2735 enzyme_DAGK1819Z18111Z => ADP [cytosol] + H+ [cytosol] + 1-(9Z)-octadecenoyl,2-(11Z)-octadecenoyl-sn-glycerol 3-phosphate [cytosol] + 4.2735 enzyme_DAGK1819Z18111Z_rev
   Genes: Cre07.g312400 or Cre07.g325550

128. phosphatidate phosphatase (18:1(9Z)/18:1(11Z)) (PAPA1819Z18111Z)
   H2O + 1-(9Z)-octadecenoyl,2-(11Z)-octadecenoyl-sn-glycerol 3-phosphate => 1,2-Diacyl-sn-glycerol (1-(9Z)-octadecenoyl,2-(11Z)-octadecenoyl, 18:1(9Z)/18:1(11Z)) + Phosphate  (cytosol)

129. phospholipid: diacylglycerol acyltransferase (16:0) (PLDAGAT1819Z18111Z1601)
   1,2-Diacyl-sn-glycerol (1-(9Z)-octadecenoyl,2-(11Z)-octadecenoyl, 18:1(9Z)/18:1(11Z)) [cytosol] + 1-(11Z)-octadecenoyl,2-hexadecanoyl-sn-glycerol 3-phosphate [cytosol] + 4.2735 enzyme_PLDAGAT1819Z18111Z1601 => 1-octadec-11-enoyl-sn-glycerol 3-phosphate [cytosol] + Triacylglycerol (18:1(9Z)/18:1(11Z)/16:0) [cytosol] + 4.2735 enzyme_PLDAGAT1819Z18111Z1601_rev
   Genes: Cre02.g106400

130. phospholipid: diacylglycerol acyltransferase (16:0) (PLDAGAT1819Z18111Z1602)
   1,2-Diacyl-sn-glycerol (1-(9Z)-octadecenoyl,2-(11Z)-octadecenoyl, 18:1(9Z)/18:1(11Z)) [cytosol] + 1-(9Z)-octadecenoyl,2-hexadecanoyl-sn-glycerol 3-phosphate [cytosol] + 4.2735 enzyme_PLDAGAT1819Z18111Z1602 => 1-octadec-9-enoyl-sn-glycerol 3-phosphate [cytosol] + Triacylglycerol (18:1(9Z)/18:1(11Z)/16:0) [cytosol] + 4.2735 enzyme_PLDAGAT1819Z18111Z1602_rev
   Genes: Cre02.g106400

131. 1-octadec-9-enoyl-sn-glycerol 3-phosphateO-acyltransferase (n-C16:0) (CoA substrate) (AGPATCOA1819Z160)
   1-octadec-9-enoyl-sn-glycerol 3-phosphate [cytosol] + Palmitoyl-CoA (n-C16:0CoA) [cytosol] + 4.2735 enzyme_AGPATCOA1819Z160 => CoA [cytosol] + 1-(9Z)-octadecenoyl,2-hexadecanoyl-sn-glycerol 3-phosphate [cytosol] + 4.2735 enzyme_AGPATCOA1819Z160_rev
   Genes: Cre09.g398289

132. phospholipid: diacylglycerol acyltransferase (16:0) (PLDAGAT16018111Z1602)
   1,2-Diacyl-sn-glycerol (1-hexadecanoyl,2-(11Z)-octadecenoyl, 16:0/18:1(11Z)) [cytosol] + 1-(9Z)-octadecenoyl,2-hexadecanoyl-sn-glycerol 3-phosphate [cytosol] + 4.2735 enzyme_PLDAGAT16018111Z1602 => 1-octadec-9-enoyl-sn-glycerol 3-phosphate [cytosol] + Triacylglycerol (16:0/18:1(11Z)/16:0) [cytosol] + 4.2735 enzyme_PLDAGAT16018111Z1602_rev
   Genes: Cre02.g106400

133. 1-octadec-9-enoyl-sn-glycerol 3-phosphateO-acyltransferase ((11Z)-C18:1) (CoA substrate) (AGPATCOA1819Z18111Z)
   1-octadec-9-enoyl-sn-glycerol 3-phosphate [cytosol] + (11Z)-octadecenoyl-coa [cytosol] + 4.2735 enzyme_AGPATCOA1819Z18111Z => CoA [cytosol] + 1-(9Z)-octadecenoyl,2-(11Z)-octadecenoyl-sn-glycerol 3-phosphate [cytosol] + 4.2735 enzyme_AGPATCOA1819Z18111Z_rev
   Genes: Cre09.g398289

134. phospholipid: diacylglycerol acyltransferase (18:1(11Z)) (PLDAGAT16018111Z18111Z3)
   1,2-Diacyl-sn-glycerol (1-hexadecanoyl,2-(11Z)-octadecenoyl, 16:0/18:1(11Z)) [cytosol] + 1-(9Z)-octadecenoyl,2-(11Z)-octadecenoyl-sn-glycerol 3-phosphate [cytosol] + 4.2735 enzyme_PLDAGAT16018111Z18111Z3 => 1-octadec-9-enoyl-sn-glycerol 3-phosphate [cytosol] + Triacylglycerol (16:0/18:1(11Z)/18:1(11Z)) [cytosol] + 4.2735 enzyme_PLDAGAT16018111Z18111Z3_rev
   Genes: Cre02.g106400

135. 1-octadec-9-enoyl-sn-glycerol 3-phosphateO-acyltransferase ((9Z)-C18:1) (CoA substrate) (AGPATCOA1819Z1819Z)
   1-octadec-9-enoyl-sn-glycerol 3-phosphate [cytosol] + (9Z)-octadecenoyl-coa [cytosol] + 4.2735 enzyme_AGPATCOA1819Z1819Z => CoA [cytosol] + 1,2-di-(9Z)-octadecenoyl-sn-glycerol 3-phosphate [cytosol] + 4.2735 enzyme_AGPATCOA1819Z1819Z_rev
   Genes: Cre09.g398289

136. phosphatidate phosphatase (18:1(9Z)/18:1(9Z)) (PAPA1819Z1819Z)
   H2O + 1,2-di-(9Z)-octadecenoyl-sn-glycerol 3-phosphate => 1,2-Diacyl-sn-glycerol (1,2-di-(9Z)-octadecenoyl, 18:1(9Z)/18:1(9Z)) + Phosphate  (cytosol)

137. acyl-CoA: diacylglycerol acyltransferase (16:0) (ACOADAGAT1819Z1819Z160)
   1,2-Diacyl-sn-glycerol (1,2-di-(9Z)-octadecenoyl, 18:1(9Z)/18:1(9Z)) [cytosol] + Palmitoyl-CoA (n-C16:0CoA) [cytosol] + 4.2735 enzyme_ACOADAGAT1819Z1819Z160 => CoA [cytosol] + Triacylglycerol (18:1(9Z)/18:1(9Z)/16:0) [cytosol] + 4.2735 enzyme_ACOADAGAT1819Z1819Z160_rev
   Genes: Cre01.g045903 or Cre12.g557750 or Cre03.g205050 or Cre09.g386912 or Cre06.g299050 or Cre02.g079050

138. triacylglycerol acylhydrolase (18:1(9Z)/18:1(9Z)/16:0) (TAGAH1819Z1819Z160)
   H2O [cytosol] + Triacylglycerol (18:1(9Z)/18:1(9Z)/16:0) [cytosol] + 4.2735 enzyme_TAGAH1819Z1819Z160 => 1,2-Diacyl-sn-glycerol (1,2-di-(9Z)-octadecenoyl, 18:1(9Z)/18:1(9Z)) [cytosol] + H+ [cytosol] + Hexadecanoate (n-C16:0) [cytosol] + 4.2735 enzyme_TAGAH1819Z1819Z160_rev
   Genes: Cre01.g002400 or Cre03.g144524 or Cre14.g611552 or Cre14.g615550 or Cre09.g391986 or Cre03.g193500 or Cre05.g234801 or Cre06.g275150 or Cre07.g325150 or Cre12.g541352 or Cre12.g498750 or Cre17.g698600 or Cre17.g699100 or Cre07.g322900

139. acyl-CoA: diacylglycerol acyltransferase (18:0) (ACOADAGAT1819Z1819Z180)
   1,2-Diacyl-sn-glycerol (1,2-di-(9Z)-octadecenoyl, 18:1(9Z)/18:1(9Z)) [cytosol] + octadecanoyl-coa [cytosol] + 4.2735 enzyme_ACOADAGAT1819Z1819Z180 => CoA [cytosol] + Triacylglycerol (18:1(9Z)/18:1(9Z)/18:0) [cytosol] + 4.2735 enzyme_ACOADAGAT1819Z1819Z180_rev
   Genes: Cre01.g045903 or Cre12.g557750 or Cre03.g205050 or Cre09.g386912 or Cre06.g299050 or Cre02.g079050

140. triacylglycerol acylhydrolase (18:1(9Z)/18:1(9Z)/18:0) (TAGAH1819Z1819Z180)
   H2O [cytosol] + Triacylglycerol (18:1(9Z)/18:1(9Z)/18:0) [cytosol] + 4.2735 enzyme_TAGAH1819Z1819Z180 => 1,2-Diacyl-sn-glycerol (1,2-di-(9Z)-octadecenoyl, 18:1(9Z)/18:1(9Z)) [cytosol] + H+ [cytosol] + octadecanoate (n-C18:0) [cytosol] + 4.2735 enzyme_TAGAH1819Z1819Z180_rev
   Genes: Cre01.g002400 or Cre03.g144524 or Cre14.g611552 or Cre14.g615550 or Cre09.g391986 or Cre03.g193500 or Cre05.g234801 or Cre06.g275150 or Cre07.g325150 or Cre12.g541352 or Cre12.g498750 or Cre17.g698600 or Cre17.g699100 or Cre07.g322900

141. acyl-CoA: diacylglycerol acyltransferase (18:1(11Z)) (ACOADAGAT1819Z1819Z18111Z)
   1,2-Diacyl-sn-glycerol (1,2-di-(9Z)-octadecenoyl, 18:1(9Z)/18:1(9Z)) [cytosol] + (11Z)-octadecenoyl-coa [cytosol] + 4.2735 enzyme_ACOADAGAT1819Z1819Z18111Z => CoA [cytosol] + Triacylglycerol (18:1(9Z)/18:1(9Z)/18:1(11Z)) [cytosol] + 4.2735 enzyme_ACOADAGAT1819Z1819Z18111Z_rev
   Genes: Cre01.g045903 or Cre12.g557750 or Cre03.g205050 or Cre09.g386912 or Cre06.g299050 or Cre02.g079050

142. triacylglycerol acylhydrolase (18:1(9Z)/18:1(9Z)/18:1(11Z)) (TAGAH1819Z1819Z18111Z)
   H2O [cytosol] + Triacylglycerol (18:1(9Z)/18:1(9Z)/18:1(11Z)) [cytosol] + 4.2735 enzyme_TAGAH1819Z1819Z18111Z => 1,2-Diacyl-sn-glycerol (1,2-di-(9Z)-octadecenoyl, 18:1(9Z)/18:1(9Z)) [cytosol] + H+ [cytosol] + octadecenoate (18:1(11Z)) [cytosol] + 4.2735 enzyme_TAGAH1819Z1819Z18111Z_rev
   Genes: Cre01.g002400 or Cre03.g144524 or Cre14.g611552 or Cre14.g615550 or Cre09.g391986 or Cre03.g193500 or Cre05.g234801 or Cre06.g275150 or Cre07.g325150 or Cre12.g541352 or Cre12.g498750 or Cre17.g698600 or Cre17.g699100 or Cre07.g322900

143. acyl-CoA: diacylglycerol acyltransferase (18:1(9Z)) (ACOADAGAT1819Z1819Z1819Z)
   1,2-Diacyl-sn-glycerol (1,2-di-(9Z)-octadecenoyl, 18:1(9Z)/18:1(9Z)) [cytosol] + (9Z)-octadecenoyl-coa [cytosol] + 4.2735 enzyme_ACOADAGAT1819Z1819Z1819Z => CoA [cytosol] + Triacylglycerol (18:1(9Z)/18:1(9Z)/18:1(9Z)) [cytosol] + 4.2735 enzyme_ACOADAGAT1819Z1819Z1819Z_rev
   Genes: Cre01.g045903 or Cre12.g557750 or Cre03.g205050 or Cre09.g386912 or Cre06.g299050 or Cre02.g079050

144. triacylglycerol acylhydrolase (18:1(9Z)/18:1(9Z)/18:1(9Z)) (TAGAH1819Z1819Z1819Z)
   H2O [cytosol] + Triacylglycerol (18:1(9Z)/18:1(9Z)/18:1(9Z)) [cytosol] + 4.2735 enzyme_TAGAH1819Z1819Z1819Z => 1,2-Diacyl-sn-glycerol (1,2-di-(9Z)-octadecenoyl, 18:1(9Z)/18:1(9Z)) [cytosol] + H+ [cytosol] + octadecenoate (18:1(9Z)) [cytosol] + 4.2735 enzyme_TAGAH1819Z1819Z1819Z_rev
   Genes: Cre01.g002400 or Cre03.g144524 or Cre14.g611552 or Cre14.g615550 or Cre09.g391986 or Cre03.g193500 or Cre05.g234801 or Cre06.g275150 or Cre07.g325150 or Cre12.g541352 or Cre12.g498750 or Cre17.g698600 or Cre17.g699100 or Cre07.g322900

145. acyl-CoA: diacylglycerol acyltransferase (18:3(5Z,9Z,12Z)) (ACOADAGAT1819Z1819Z1835Z9Z12Z)
   1,2-Diacyl-sn-glycerol (1,2-di-(9Z)-octadecenoyl, 18:1(9Z)/18:1(9Z)) [cytosol] + pinolenyl-coa [cytosol] + 4.2735 enzyme_ACOADAGAT1819Z1819Z1835Z9Z12Z => CoA [cytosol] + Triacylglycerol (18:1(9Z)/18:1(9Z)/18:3(5Z,9Z,12Z)) [cytosol] + 4.2735 enzyme_ACOADAGAT1819Z1819Z1835Z9Z12Z_rev
   Genes: Cre01.g045903 or Cre12.g557750 or Cre03.g205050 or Cre09.g386912 or Cre06.g299050 or Cre02.g079050

146. triacylglycerol acylhydrolase (18:1(9Z)/18:1(9Z)/18:3(5Z,9Z,12Z)) (TAGAH1819Z1819Z1835Z9Z12Z)
   H2O [cytosol] + Triacylglycerol (18:1(9Z)/18:1(9Z)/18:3(5Z,9Z,12Z)) [cytosol] + 4.2735 enzyme_TAGAH1819Z1819Z1835Z9Z12Z => 1,2-Diacyl-sn-glycerol (1,2-di-(9Z)-octadecenoyl, 18:1(9Z)/18:1(9Z)) [cytosol] + H+ [cytosol] + pinolenic acid (18:3(5Z,9Z,12Z)) [cytosol] + 4.2735 enzyme_TAGAH1819Z1819Z1835Z9Z12Z_rev
   Genes: Cre01.g002400 or Cre03.g144524 or Cre14.g611552 or Cre14.g615550 or Cre09.g391986 or Cre03.g193500 or Cre05.g234801 or Cre06.g275150 or Cre07.g325150 or Cre12.g541352 or Cre12.g498750 or Cre17.g698600 or Cre17.g699100 or Cre07.g322900

147. acyl-CoA: diacylglycerol acyltransferase (18:4(5Z,9Z,12Z,15Z)) (ACOADAGAT1819Z1819Z1845Z9Z12Z15Z)
   1,2-Diacyl-sn-glycerol (1,2-di-(9Z)-octadecenoyl, 18:1(9Z)/18:1(9Z)) [cytosol] + coniferonyl-coa [cytosol] + 4.2735 enzyme_ACOADAGAT1819Z1819Z1845Z9Z12Z15Z => CoA [cytosol] + Triacylglycerol (18:1(9Z)/18:1(9Z)/18:4(5Z,9Z,12Z,15Z)) [cytosol] + 4.2735 enzyme_ACOADAGAT1819Z1819Z1845Z9Z12Z15Z_rev
   Genes: Cre01.g045903 or Cre12.g557750 or Cre03.g205050 or Cre09.g386912 or Cre06.g299050 or Cre02.g079050

148. triacylglycerol acylhydrolase (18:1(9Z)/18:1(9Z)/18:4(5Z,9Z,12Z,15Z)) (TAGAH1819Z1819Z1845Z9Z12Z15Z)
   H2O [cytosol] + Triacylglycerol (18:1(9Z)/18:1(9Z)/18:4(5Z,9Z,12Z,15Z)) [cytosol] + 4.2735 enzyme_TAGAH1819Z1819Z1845Z9Z12Z15Z => 1,2-Diacyl-sn-glycerol (1,2-di-(9Z)-octadecenoyl, 18:1(9Z)/18:1(9Z)) [cytosol] + coniferonic acid (18:4(5Z,9Z,12Z,15Z)) [cytosol] + 4.2735 enzyme_TAGAH1819Z1819Z1845Z9Z12Z15Z_rev
   Genes: Cre01.g002400 or Cre03.g144524 or Cre14.g611552 or Cre14.g615550 or Cre09.g391986 or Cre03.g193500 or Cre05.g234801 or Cre06.g275150 or Cre07.g325150 or Cre12.g541352 or Cre12.g498750 or Cre17.g698600 or Cre17.g699100 or Cre07.g322900

149. betaine lipid synthase (3-amino-3-carboxypropyltransferase) (18:1(9Z)/18:1(9Z)) (ACPT1819Z1819Z)
   1,2-Diacyl-sn-glycerol (1,2-di-(9Z)-octadecenoyl, 18:1(9Z)/18:1(9Z)) [cytosol] + S-Adenosyl-L-methionine [cytosol] + 4.2735 enzyme_ACPT1819Z1819Z => 5-Methylthioadenosine [cytosol] + diacylglycerolhomoserine (18:1(9Z)/18:1(9Z)) [cytosol] + H+ [cytosol] + 4.2735 enzyme_ACPT1819Z1819Z_rev
   Genes: Cre07.g324200

150. betaine lipid synthase (trimethylase) (18:1(9Z)/18:1(9Z)) (TM1819Z1819Z)
   3 S-Adenosyl-L-methionine [cytosol] + diacylglycerolhomoserine (18:1(9Z)/18:1(9Z)) [cytosol] + 4.2735 enzyme_TM1819Z1819Z => 3 S-Adenosyl-L-homocysteine [cytosol] + diacylglyceryl-N,N,N-trimethylhomoserine (18:1(9Z)/18:1(9Z)) [cytosol] + 3 H+ [cytosol] + 4.2735 enzyme_TM1819Z1819Z_rev
   Genes: Cre07.g324200

151. oleate desaturase (18:1(9Z)/18:2(9Z,12Z)) (DGTS) (DGTSDS1819Z1829Z12Z)
   diacylglyceryl-N,N,N-trimethylhomoserine (18:1(9Z)/18:1(9Z)) [cytosol] + 2 NADH [cytosol] + O2 [cytosol] + 4.2735 enzyme_DGTSDS1819Z1829Z12Z => diacylglyceryl-N,N,N-trimethylhomoserine (18:1(9Z)/18:2(9Z,12Z)) [cytosol] + 2 H2O [cytosol] + 2 NAD+ [cytosol] + 4.2735 enzyme_DGTSDS1819Z1829Z12Z_rev
   Genes: Cre13.g590500 or Cre17.g711150 or Cre06.g288650

152. delta5 desaturase (18:1(9Z)/18:3(5Z,9Z,12Z)) (DGTS) (DGTSD5DS1819Z1835Z9Z12Z)
   diacylglyceryl-N,N,N-trimethylhomoserine (18:1(9Z)/18:2(9Z,12Z)) [cytosol] + 2 NADH [cytosol] + O2 [cytosol] + 4.2735 enzyme_DGTSD5DS1819Z1835Z9Z12Z => diacylglyceryl-N,N,N-trimethylhomoserine (18:1(9Z)/18:3(5Z,9Z,12Z)) [cytosol] + 2 H2O [cytosol] + 2 NAD+ [cytosol] + 4.2735 enzyme_DGTSD5DS1819Z1835Z9Z12Z_rev
   Genes: Cre10.g453600 or Cre13.g590500 or Cre17.g711150 or Cre06.g288650

153. linoleate desaturase (18:1(9Z)/18:4(5Z,9Z,12Z,15Z)) (DGTS) (DGTSDS1819Z1845Z9Z12Z15Z)
   diacylglyceryl-N,N,N-trimethylhomoserine (18:1(9Z)/18:3(5Z,9Z,12Z)) [cytosol] + 2 NADH [cytosol] + O2 [cytosol] + 4.2735 enzyme_DGTSDS1819Z1845Z9Z12Z15Z => diacylglyceryl-N,N,N-trimethylhomoserine (18:1(9Z)/18:4(5Z,9Z,12Z,15Z)) [cytosol] + 2 H2O [cytosol] + 2 NAD+ [cytosol] + 4.2735 enzyme_DGTSDS1819Z1845Z9Z12Z15Z_rev
   Genes: Cre01.g037600 or Cre01.g037650 or Cre01.g037700 or Cre13.g590500 or Cre17.g711150 or Cre06.g288650

154. linoleate desaturase (18:2(9Z,12Z)/18:4(5Z,9Z,12Z,15Z)) (DGTSDS1829Z12Z1845Z9Z12Z15Z1)
   diacylglyceryl-N,N,N-trimethylhomoserine (18:1(9Z)/18:4(5Z,9Z,12Z,15Z)) [cytosol] + 2 NADH [cytosol] + O2 [cytosol] + 4.2735 enzyme_DGTSDS1829Z12Z1845Z9Z12Z15Z1 => diacylglyceryl-N,N,N-trimethylhomoserine (18:2(9Z,12Z)/18:4(5Z,9Z,12Z,15Z)) [cytosol] + 2 H2O [cytosol] + 2 NAD+ [cytosol] + 4.2735 enzyme_DGTSDS1829Z12Z1845Z9Z12Z15Z1_rev
   Genes: Cre01.g037600 or Cre01.g037650 or Cre01.g037700 or Cre13.g590500 or Cre17.g711150 or Cre06.g288650

155. linoleate desaturase (18:3(9Z,12Z,15Z)/18:4(5Z,9Z,12Z,15Z)) (DGTSDS1839Z12Z15Z1845Z9Z12Z15Z1)
   diacylglyceryl-N,N,N-trimethylhomoserine (18:2(9Z,12Z)/18:4(5Z,9Z,12Z,15Z)) [cytosol] + 2 NADH [cytosol] + O2 [cytosol] + 4.2735 enzyme_DGTSDS1839Z12Z15Z1845Z9Z12Z15Z1 => diacylglyceryl-N,N,N-trimethylhomoserine (18:3(9Z,12Z,15Z)/18:4(5Z,9Z,12Z,15Z)) [cytosol] + 2 H2O [cytosol] + 2 NAD+ [cytosol] + 4.2735 enzyme_DGTSDS1839Z12Z15Z1845Z9Z12Z15Z1_rev
   Genes: Cre01.g037600 or Cre01.g037650 or Cre01.g037700 or Cre13.g590500 or Cre17.g711150 or Cre06.g288650

156. oleate desaturase (18:2(9Z,12Z)/18:3(5Z,9Z,12Z)) (DGTS) (DGTSDS1829Z12Z1835Z9Z12Z)
   diacylglyceryl-N,N,N-trimethylhomoserine (18:1(9Z)/18:3(5Z,9Z,12Z)) [cytosol] + 2 NADH [cytosol] + O2 [cytosol] + 4.2735 enzyme_DGTSDS1829Z12Z1835Z9Z12Z => diacylglyceryl-N,N,N-trimethylhomoserine (18:2(9Z,12Z)/18:3(5Z,9Z,12Z)) [cytosol] + 2 H2O [cytosol] + 2 NAD+ [cytosol] + 4.2735 enzyme_DGTSDS1829Z12Z1835Z9Z12Z_rev
   Genes: Cre13.g590500 or Cre17.g711150 or Cre06.g288650

157. oleate desaturase (18:2(9Z,12Z)/18:4(5Z,9Z,12Z,15Z)) (DGTSDS1829Z12Z1845Z9Z12Z15Z2)
   diacylglyceryl-N,N,N-trimethylhomoserine (18:2(9Z,12Z)/18:3(5Z,9Z,12Z)) [cytosol] + 2 NADH [cytosol] + O2 [cytosol] + 4.2735 enzyme_DGTSDS1829Z12Z1845Z9Z12Z15Z2 => diacylglyceryl-N,N,N-trimethylhomoserine (18:2(9Z,12Z)/18:4(5Z,9Z,12Z,15Z)) [cytosol] + 2 H2O [cytosol] + 2 NAD+ [cytosol] + 4.2735 enzyme_DGTSDS1829Z12Z1845Z9Z12Z15Z2_rev
   Genes: Cre13.g590500 or Cre17.g711150 or Cre06.g288650

158. linoleate desaturase (18:3(9Z,12Z,15Z)/18:3(5Z,9Z,12Z)) (DGTSDS1839Z12Z15Z1835Z9Z12Z)
   diacylglyceryl-N,N,N-trimethylhomoserine (18:2(9Z,12Z)/18:3(5Z,9Z,12Z)) [cytosol] + 2 NADH [cytosol] + O2 [cytosol] + 4.2735 enzyme_DGTSDS1839Z12Z15Z1835Z9Z12Z => diacylglyceryl-N,N,N-trimethylhomoserine (18:3(9Z,12Z,15Z)/18:3(5Z,9Z,12Z)) [cytosol] + 2 H2O [cytosol] + 2 NAD+ [cytosol] + 4.2735 enzyme_DGTSDS1839Z12Z15Z1835Z9Z12Z_rev
   Genes: Cre01.g037600 or Cre01.g037650 or Cre01.g037700 or Cre13.g590500 or Cre17.g711150 or Cre06.g288650

159. linoleate desaturase (18:3(9Z,12Z,15Z)/18:4(5Z,9Z,12Z,15Z)) (DGTSDS1839Z12Z15Z1845Z9Z12Z15Z2)
   diacylglyceryl-N,N,N-trimethylhomoserine (18:3(9Z,12Z,15Z)/18:3(5Z,9Z,12Z)) [cytosol] + 2 NADH [cytosol] + O2 [cytosol] + 4.2735 enzyme_DGTSDS1839Z12Z15Z1845Z9Z12Z15Z2 => diacylglyceryl-N,N,N-trimethylhomoserine (18:3(9Z,12Z,15Z)/18:4(5Z,9Z,12Z,15Z)) [cytosol] + 2 H2O [cytosol] + 2 NAD+ [cytosol] + 4.2735 enzyme_DGTSDS1839Z12Z15Z1845Z9Z12Z15Z2_rev
   Genes: Cre01.g037600 or Cre01.g037650 or Cre01.g037700 or Cre13.g590500 or Cre17.g711150 or Cre06.g288650

160. oleate desaturase (18:2(9Z,12Z)/18:2(9Z,12Z)) (DGTSDS1829Z12Z1829Z12Z2)
   diacylglyceryl-N,N,N-trimethylhomoserine (18:1(9Z)/18:2(9Z,12Z)) [cytosol] + 2 NADH [cytosol] + O2 [cytosol] + 4.2735 enzyme_DGTSDS1829Z12Z1829Z12Z2 => diacylglyceryl-N,N,N-trimethylhomoserine (18:2(9Z,12Z)/18:2(9Z,12Z)) [cytosol] + 2 H2O [cytosol] + 2 NAD+ [cytosol] + 4.2735 enzyme_DGTSDS1829Z12Z1829Z12Z2_rev
   Genes: Cre13.g590500 or Cre17.g711150 or Cre06.g288650

161. delta5 desaturase (18:2(9Z,12Z)/18:3(5Z,9Z,12Z)) (DGTSD5DS1829Z12Z1835Z9Z12Z)
   diacylglyceryl-N,N,N-trimethylhomoserine (18:2(9Z,12Z)/18:2(9Z,12Z)) [cytosol] + 2 NADH [cytosol] + O2 [cytosol] + 4.2735 enzyme_DGTSD5DS1829Z12Z1835Z9Z12Z => diacylglyceryl-N,N,N-trimethylhomoserine (18:2(9Z,12Z)/18:3(5Z,9Z,12Z)) [cytosol] + 2 H2O [cytosol] + 2 NAD+ [cytosol] + 4.2735 enzyme_DGTSD5DS1829Z12Z1835Z9Z12Z_rev
   Genes: Cre10.g453600 or Cre13.g590500 or Cre17.g711150 or Cre06.g288650

162. oleate desaturase (18:2(9Z,12Z)/18:1(9Z)) (DGTSDS1829Z12Z1819Z)
   diacylglyceryl-N,N,N-trimethylhomoserine (18:1(9Z)/18:1(9Z)) [cytosol] + 2 NADH [cytosol] + O2 [cytosol] + 4.2735 enzyme_DGTSDS1829Z12Z1819Z => diacylglyceryl-N,N,N-trimethylhomoserine (18:2(9Z,12Z)/18:1(9Z)) [cytosol] + 2 H2O [cytosol] + 2 NAD+ [cytosol] + 4.2735 enzyme_DGTSDS1829Z12Z1819Z_rev
   Genes: Cre13.g590500 or Cre17.g711150 or Cre06.g288650

163. oleate desaturase (18:2(9Z,12Z)/18:2(9Z,12Z)) (DGTSDS1829Z12Z1829Z12Z1)
   diacylglyceryl-N,N,N-trimethylhomoserine (18:2(9Z,12Z)/18:1(9Z)) [cytosol] + 2 NADH [cytosol] + O2 [cytosol] + 4.2735 enzyme_DGTSDS1829Z12Z1829Z12Z1 => diacylglyceryl-N,N,N-trimethylhomoserine (18:2(9Z,12Z)/18:2(9Z,12Z)) [cytosol] + 2 H2O [cytosol] + 2 NAD+ [cytosol] + 4.2735 enzyme_DGTSDS1829Z12Z1829Z12Z1_rev
   Genes: Cre13.g590500 or Cre17.g711150 or Cre06.g288650

164. linoleate desaturase (18:3(9Z,12Z,15Z)/18:1(9Z)) (DGTSDS1839Z12Z15Z1819Z)
   diacylglyceryl-N,N,N-trimethylhomoserine (18:2(9Z,12Z)/18:1(9Z)) [cytosol] + 2 NADH [cytosol] + O2 [cytosol] + 4.2735 enzyme_DGTSDS1839Z12Z15Z1819Z => diacylglyceryl-N,N,N-trimethylhomoserine (18:3(9Z,12Z,15Z)/18:1(9Z)) [cytosol] + 2 H2O [cytosol] + 2 NAD+ [cytosol] + 4.2735 enzyme_DGTSDS1839Z12Z15Z1819Z_rev
   Genes: Cre01.g037600 or Cre01.g037650 or Cre01.g037700 or Cre13.g590500 or Cre17.g711150 or Cre06.g288650

165. 1,2-diacyl-sn-glycerol acylhydrolase (18:1(9Z)/18:1(9Z)) (DAGAH1819Z1819Z)
   1,2-Diacyl-sn-glycerol (1,2-di-(9Z)-octadecenoyl, 18:1(9Z)/18:1(9Z)) [cytosol] + H2O [cytosol] + 4.2735 enzyme_DAGAH1819Z1819Z => H+ [cytosol] + 1-monoacylglycerol (18:1(9Z)) [cytosol] + octadecenoate (18:1(9Z)) [cytosol] + 4.2735 enzyme_DAGAH1819Z1819Z_rev
   Genes: Cre01.g002400 or Cre03.g144524 or Cre14.g611552 or Cre14.g615550 or Cre09.g391986 or Cre03.g193500 or Cre05.g234801 or Cre06.g275150 or Cre07.g325150 or Cre12.g541352 or Cre12.g498750 or Cre17.g698600 or Cre17.g699100 or Cre07.g322900

166. diacylglycerol kinase (18:1(9Z)/18:1(9Z)) (DAGK1819Z1819Z)
   1,2-Diacyl-sn-glycerol (1,2-di-(9Z)-octadecenoyl, 18:1(9Z)/18:1(9Z)) [cytosol] + ATP [cytosol] + 4.2735 enzyme_DAGK1819Z1819Z => ADP [cytosol] + H+ [cytosol] + 1,2-di-(9Z)-octadecenoyl-sn-glycerol 3-phosphate [cytosol] + 4.2735 enzyme_DAGK1819Z1819Z_rev
   Genes: Cre07.g312400 or Cre07.g325550

167. phospholipid: diacylglycerol acyltransferase (18:1(9Z)) (PLDAGAT16018111Z1819Z4)
   1,2-Diacyl-sn-glycerol (1-hexadecanoyl,2-(11Z)-octadecenoyl, 16:0/18:1(11Z)) [cytosol] + 1,2-di-(9Z)-octadecenoyl-sn-glycerol 3-phosphate [cytosol] + 4.2735 enzyme_PLDAGAT16018111Z1819Z4 => 1-octadec-9-enoyl-sn-glycerol 3-phosphate [cytosol] + Triacylglycerol (16:0/18:1(11Z)/18:1(9Z)) [cytosol] + 4.2735 enzyme_PLDAGAT16018111Z1819Z4_rev
   Genes: Cre02.g106400

168. phospholipid: diacylglycerol acyltransferase (18:1(9Z)) (PLDAGAT1601819Z1819Z4)
   1,2-Diacyl-sn-glycerol (1-hexadecanoyl,2-(9Z)-octadecenoyl, 16:0/18:1(9Z)) [cytosol] + 1,2-di-(9Z)-octadecenoyl-sn-glycerol 3-phosphate [cytosol] + 4.2735 enzyme_PLDAGAT1601819Z1819Z4 => 1-octadec-9-enoyl-sn-glycerol 3-phosphate [cytosol] + Triacylglycerol (16:0/18:1(9Z)/18:1(9Z)) [cytosol] + 4.2735 enzyme_PLDAGAT1601819Z1819Z4_rev
   Genes: Cre02.g106400

169. phospholipid: diacylglycerol acyltransferase (18:1(9Z)) (PLDAGAT1801819Z1819Z4)
   1,2-Diacyl-sn-glycerol (1-octadecanoyl,2-(9Z)-octadecenoyl, 18:0/18:1(9Z)) [cytosol] + 1,2-di-(9Z)-octadecenoyl-sn-glycerol 3-phosphate [cytosol] + 4.2735 enzyme_PLDAGAT1801819Z1819Z4 => 1-octadec-9-enoyl-sn-glycerol 3-phosphate [cytosol] + Triacylglycerol (18:0/18:1(9Z)/18:1(9Z)) [cytosol] + 4.2735 enzyme_PLDAGAT1801819Z1819Z4_rev
   Genes: Cre02.g106400

170. phospholipid: diacylglycerol acyltransferase (18:1(9Z)) (PLDAGAT18111Z18111Z1819Z4)
   1,2-Diacyl-sn-glycerol (1,2-di-(11Z)-octadecenoyl, 18:1(11Z)/18:1(11Z)) [cytosol] + 1,2-di-(9Z)-octadecenoyl-sn-glycerol 3-phosphate [cytosol] + 4.2735 enzyme_PLDAGAT18111Z18111Z1819Z4 => 1-octadec-9-enoyl-sn-glycerol 3-phosphate [cytosol] + Triacylglycerol (18:1(11Z)/18:1(11Z)/18:1(9Z)) [cytosol] + 4.2735 enzyme_PLDAGAT18111Z18111Z1819Z4_rev
   Genes: Cre02.g106400

171. phospholipid: diacylglycerol acyltransferase (18:1(9Z)) (PLDAGAT18111Z1819Z1819Z4)
   1,2-Diacyl-sn-glycerol (1-(11Z)-octadecenoyl,2-(9Z)-octadecenoyl, 18:1(11Z)/18:1(9Z)) [cytosol] + 1,2-di-(9Z)-octadecenoyl-sn-glycerol 3-phosphate [cytosol] + 4.2735 enzyme_PLDAGAT18111Z1819Z1819Z4 => 1-octadec-9-enoyl-sn-glycerol 3-phosphate [cytosol] + Triacylglycerol (18:1(11Z)/18:1(9Z)/18:1(9Z)) [cytosol] + 4.2735 enzyme_PLDAGAT18111Z1819Z1819Z4_rev
   Genes: Cre02.g106400

172. phospholipid: diacylglycerol acyltransferase (18:1(9Z)) (PLDAGAT1819Z18111Z1819Z4)
   1,2-Diacyl-sn-glycerol (1-(9Z)-octadecenoyl,2-(11Z)-octadecenoyl, 18:1(9Z)/18:1(11Z)) [cytosol] + 1,2-di-(9Z)-octadecenoyl-sn-glycerol 3-phosphate [cytosol] + 4.2735 enzyme_PLDAGAT1819Z18111Z1819Z4 => 1-octadec-9-enoyl-sn-glycerol 3-phosphate [cytosol] + Triacylglycerol (18:1(9Z)/18:1(11Z)/18:1(9Z)) [cytosol] + 4.2735 enzyme_PLDAGAT1819Z18111Z1819Z4_rev
   Genes: Cre02.g106400

173. phospholipid: diacylglycerol acyltransferase (18:1(9Z)) (PLDAGAT1819Z1819Z1819Z4)
   1,2-Diacyl-sn-glycerol (1,2-di-(9Z)-octadecenoyl, 18:1(9Z)/18:1(9Z)) [cytosol] + 1,2-di-(9Z)-octadecenoyl-sn-glycerol 3-phosphate [cytosol] + 4.2735 enzyme_PLDAGAT1819Z1819Z1819Z4 => 1-octadec-9-enoyl-sn-glycerol 3-phosphate [cytosol] + Triacylglycerol (18:1(9Z)/18:1(9Z)/18:1(9Z)) [cytosol] + 4.2735 enzyme_PLDAGAT1819Z1819Z1819Z4_rev
   Genes: Cre02.g106400

174. phospholipid: diacylglycerol acyltransferase (16:0) (PLDAGAT1819Z1819Z1601)
   1,2-Diacyl-sn-glycerol (1,2-di-(9Z)-octadecenoyl, 18:1(9Z)/18:1(9Z)) [cytosol] + 1-(11Z)-octadecenoyl,2-hexadecanoyl-sn-glycerol 3-phosphate [cytosol] + 4.2735 enzyme_PLDAGAT1819Z1819Z1601 => 1-octadec-11-enoyl-sn-glycerol 3-phosphate [cytosol] + Triacylglycerol (18:1(9Z)/18:1(9Z)/16:0) [cytosol] + 4.2735 enzyme_PLDAGAT1819Z1819Z1601_rev
   Genes: Cre02.g106400

175. phospholipid: diacylglycerol acyltransferase (16:0) (PLDAGAT1819Z1819Z1602)
   1,2-Diacyl-sn-glycerol (1,2-di-(9Z)-octadecenoyl, 18:1(9Z)/18:1(9Z)) [cytosol] + 1-(9Z)-octadecenoyl,2-hexadecanoyl-sn-glycerol 3-phosphate [cytosol] + 4.2735 enzyme_PLDAGAT1819Z1819Z1602 => 1-octadec-9-enoyl-sn-glycerol 3-phosphate [cytosol] + Triacylglycerol (18:1(9Z)/18:1(9Z)/16:0) [cytosol] + 4.2735 enzyme_PLDAGAT1819Z1819Z1602_rev
   Genes: Cre02.g106400

176. phospholipid: diacylglycerol acyltransferase (18:1(11Z)) (PLDAGAT1819Z1819Z18111Z1)
   1,2-Diacyl-sn-glycerol (1,2-di-(9Z)-octadecenoyl, 18:1(9Z)/18:1(9Z)) [cytosol] + 1-hexadecanoyl,2-(11Z)-octadecenoyl-sn-glycerol 3-phosphate [cytosol] + 4.2735 enzyme_PLDAGAT1819Z1819Z18111Z1 => 1-hexadecanoyl-sn-glycerol 3-phosphate [cytosol] + Triacylglycerol (18:1(9Z)/18:1(9Z)/18:1(11Z)) [cytosol] + 4.2735 enzyme_PLDAGAT1819Z1819Z18111Z1_rev
   Genes: Cre02.g106400

177. 1-hexadecanoyl-sn-glycerol 3-phosphate O-acyltransferase ((9Z)-C18:1) (CoA substrate) (AGPATCOA1601819Z)
   1-hexadecanoyl-sn-glycerol 3-phosphate [cytosol] + (9Z)-octadecenoyl-coa [cytosol] + 4.2735 enzyme_AGPATCOA1601819Z => CoA [cytosol] + 1-hexadecanoyl,2-(9Z)-octadecenoyl-sn-glycerol 3-phosphate [cytosol] + 4.2735 enzyme_AGPATCOA1601819Z_rev
   Genes: Cre09.g398289

178. phosphatidate phosphatase (16:0/18:1(9Z)) (PAPA1601819Z)
   H2O + 1-hexadecanoyl,2-(9Z)-octadecenoyl-sn-glycerol 3-phosphate => 1,2-Diacyl-sn-glycerol (1-hexadecanoyl,2-(9Z)-octadecenoyl, 16:0/18:1(9Z)) + Phosphate  (cytosol)

179. diacylglycerol kinase (16:0/18:1(9Z)) (DAGK1601819Z)
   1,2-Diacyl-sn-glycerol (1-hexadecanoyl,2-(9Z)-octadecenoyl, 16:0/18:1(9Z)) [cytosol] + ATP [cytosol] + 4.2735 enzyme_DAGK1601819Z => ADP [cytosol] + H+ [cytosol] + 1-hexadecanoyl,2-(9Z)-octadecenoyl-sn-glycerol 3-phosphate [cytosol] + 4.2735 enzyme_DAGK1601819Z_rev
   Genes: Cre07.g312400 or Cre07.g325550

180. phospholipid: diacylglycerol acyltransferase (18:1(9Z)) (PLDAGAT16018111Z1819Z1)
   1,2-Diacyl-sn-glycerol (1-hexadecanoyl,2-(11Z)-octadecenoyl, 16:0/18:1(11Z)) [cytosol] + 1-hexadecanoyl,2-(9Z)-octadecenoyl-sn-glycerol 3-phosphate [cytosol] + 4.2735 enzyme_PLDAGAT16018111Z1819Z1 => 1-hexadecanoyl-sn-glycerol 3-phosphate [cytosol] + Triacylglycerol (16:0/18:1(11Z)/18:1(9Z)) [cytosol] + 4.2735 enzyme_PLDAGAT16018111Z1819Z1_rev
   Genes: Cre02.g106400